One subsystem of Thermotoga maritima MSB8 (matthiaskoenig/cy3sbml), a genome-scale metabolic model of Thermotoga maritima MSB8: 16 reactions.
The model file names no subsystems; reactions are grouped by the subsystem or pathway that their identifiers have in BiGG, VMH, KEGG or MetaCyc, so a group may be only a fragment of its pathway.

reaction | equation | compartment | EC | gene rule | PMID
enolase | D-Glycerate 2-phosphate <-> H2O + Phosphoenolpyruvate | cytosol | 4.2.1.11 | - | -
pyruvate kinase | Phosphoenolpyruvate + H+ + ADP -> Pyruvate + ATP | cytosol | 2.7.1.40 | - | -
L-lactate dehydrogenase | NAD+ + L-Lactate <-> Pyruvate + H+ + NADH | cytosol | 1.1.1.27 | - | -
aldose 1-epimerase (glucose) | beta D-glucose -> D-Glucose | cytosol | - | - | -
hexokinase (D-glucose:ATP) | D-Glucose + ATP -> D-Glucose 6-phosphate + H+ + ADP | cytosol | 2.7.1.1, 2.7.1.2 | - | -
glucose-6-phosphate isomerase | D-Glucose 6-phosphate <-> D-Fructose 6-phosphate | cytosol | 5.3.1.9 | - | -
phosphofructokinase | ATP + D-Fructose 6-phosphate -> H+ + ADP + D-Fructose 1,6-bisphosphate | cytosol | 2.7.1.11 | - | -
fructose-bisphosphate aldolase | D-Fructose 1,6-bisphosphate <-> Dihydroxyacetone phosphate + Glyceraldehyde 3-phosphate | cytosol | 4.1.2.13 | - | -
triose-phosphate isomerase | Dihydroxyacetone phosphate <-> Glyceraldehyde 3-phosphate | cytosol | 5.3.1.1 | - | -
glyceraldehyde-3-phosphate dehydrogenase | Phosphate + NAD+ + Glyceraldehyde 3-phosphate <-> 3-Phospho-D-glyceroyl phosphate + H+ + NADH | cytosol | 1.2.1.12, 1.2.1.59 | - | -
phosphoglycerate kinase | ATP + 3-Phospho-D-glycerate <-> 3-Phospho-D-glyceroyl phosphate + ADP | cytosol | 2.7.2.3 | - | -
fructose-bisphosphatase | H2O + D-Fructose 1,6-bisphosphate -> Phosphate + D-Fructose 6-phosphate | cytosol | 3.1.3.11 | - | -
phosphofructokinase (ppi-dependent | Diphosphate + D-Fructose 6-phosphate -> Phosphate + H+ + D-Fructose 1,6-bisphosphate | cytosol | 2.7.1.90 | - | -
glucose-1-phosphate adenylyltransferase | H+ + ATP + D-Glucose 1-phosphate -> Diphosphate + ADPglucose | cytosol | 2.7.7.27 | - | -
glycogen synthase (ADPGlc) | ADPglucose -> Glycogen + H+ + ADP | cytosol | 2.4.1.21 | - | -
phosphoglycerate mutase | D-Glycerate 2-phosphate <-> 3-Phospho-D-glycerate | cytosol | 5.4.2.1, 5.4.2.11, 5.4.2.12 | - | -

Subsystem: Glycolysis / Gluconeogenesis